Path2Models BMID000000141801: Fatty acid biosynthesis
Organism: Bordetella avium (strain 197N)
45 reactions and 24 genes.
The model assigns no subsystems; reactions are grouped by the KEGG pathway of their KEGG reaction, so a group may be only a fragment of its pathway. Arrows are two-way because the pipeline did not curate directions.

1. R07765, EC 1.3.1.93
   H(+) + NADH(2-) + (2E)-Octadecenoyl-[acp] <=> Octadecanoyl-[acyl-carrier protein] + NAD(+)  (intracellular)
   Genes: BAV0867 or BAV2938
   KEGG R07765

2. Acyl-[acyl-carrier-protein],hydrogen-donor:oxygen oxidoreductase, EC 1.14.19.2
   Oleoyl-[acyl-carrier protein] + 2 H2O + an oxidized electron acceptor <=> Octadecanoyl-[acyl-carrier protein] + AH2 + dioxygen  (intracellular)
   Genes: BAV1416
   KEGG R03370

3. Hexadecanoyl-[acyl-carrier protein]:malonyl-CoA C-acyltransferase(decarboxylating, oxoacyl- and enoyl-reducing), EC 1.3.1.9, 2.3.1.86
   H(+) + NADH(2-) + trans-Hexadec-2-enoyl-[acp] <=> NAD(+) + palmitoyl-[acyl-carrier protein]  (intracellular)
   Genes: BAV0867 or BAV2938
   KEGG R04969

4. R07762, EC 2.3.1.179, 2.3.1.199, 2.3.1.41
   CO(2) + 3-Oxostearoyl-[acp] + holo-[acyl-carrier protein] <=> carboxyacetyl-[acyl-carrier protein] + palmitoyl-[acyl-carrier protein]  (intracellular)
   Genes: BAV1123 or BAV1771
   KEGG R07762

5. Hexadecanoyl-[acyl-carrier protein:malonyl-CoA C-acyltransferase(decarboxylating, oxoacyl- and enoyl-reducing and thioester-hydrolysing), EC 1.3.1.10, 2.3.1.85
   H(+) + trans-Hexadec-2-enoyl-[acp] + NADPH <=> NADP(+) + palmitoyl-[acyl-carrier protein]  (intracellular)
   Genes: BAV0867 or BAV2938
   KEGG R04970

6. R07763, EC 1.1.1.100
   H(+) + 3-Oxostearoyl-[acp] + NADPH <=> 3-Hydroxyoctadecanoyl-[acp] + NADP(+)  (intracellular)
   Genes: BAV0212 or BAV0488 or BAV0642 or BAV0684 or BAV1121 or BAV3257 or BAV3386
   KEGG R07763

7. R07764, EC 4.2.1.134
   H2O + (2E)-Octadecenoyl-[acp] <=> 3-Hydroxyoctadecanoyl-[acp]  (intracellular)
   Genes: BAV1745
   KEGG R07764

8. (3R)-3-Hydroxypalmitoyl-[acyl-carrier-protein]:NADP+ oxidoreductase, EC 1.1.1.100, 2.3.1.85, 2.3.1.86
   H(+) + 3-oxopalmitoyl-[acyl-carrier protein] + NADPH <=> (3R)-3-Hydroxypalmitoyl-[acyl-carrier protein] + NADP(+)  (intracellular)
   Genes: BAV0212 or BAV0488 or BAV0642 or BAV0684 or BAV1121 or BAV3257 or BAV3386
   KEGG R04543

9. (3R)-3-Hydroxypalmitoyl-[acyl-carrier-protein] hydro-lyase, EC 2.3.1.85, 2.3.1.86, 4.2.1.59, 4.2.1.61
   H2O + trans-Hexadec-2-enoyl-[acp] <=> (3R)-3-Hydroxypalmitoyl-[acyl-carrier protein]  (intracellular)
   Genes: BAV1745
   KEGG R04544

10. (3R)-3-Hydroxytetradecanoyl-[acyl-carrier-protein]:NADP+ oxidoreductase, EC 1.1.1.100, 2.3.1.85, 2.3.1.86
   H(+) + 3-Oxotetradecanoyl-[acp] + NADPH <=> (3R)-3-Hydroxytetradecanoyl-[acyl-carrier protein] + NADP(+)  (intracellular)
   Genes: BAV0212 or BAV0488 or BAV0642 or BAV0684 or BAV1121 or BAV3257 or BAV3386
   KEGG R04566

11. (3R)-3-Hydroxypalmitoyl-[acyl-carrier-protein] hydro-lyase, EC 2.3.1.85, 2.3.1.86, 4.2.1.59, 4.2.1.61
   H2O + trans-Tetradec-2-enoyl-[acp] <=> (3R)-3-Hydroxytetradecanoyl-[acyl-carrier protein]  (intracellular)
   Genes: BAV1745
   KEGG R04568

12. (3R)-3-Hydroxydodecanoyl-[acyl-carrier-protein]:NADP+ oxidoreductase, EC 1.1.1.100, 2.3.1.85, 2.3.1.86
   H(+) + 3-Oxododecanoyl-[acp] + NADPH <=> (R)-3-Hydroxydodecanoyl-[acp] + NADP(+)  (intracellular)
   Genes: BAV0212 or BAV0488 or BAV0642 or BAV0684 or BAV1121 or BAV3257 or BAV3386
   KEGG R04964

13. (3R)-3-Hydroxybutanoyl-[acyl-carrier-protein] hydro-lyase, EC 2.3.1.85, 2.3.1.86, 4.2.1.58, 4.2.1.59, 4.2.1.60, 4.2.1.61
   H2O + trans-Dodec-2-enoyl-[acp] <=> (R)-3-Hydroxydodecanoyl-[acp]  (intracellular)
   Genes: BAV1745
   KEGG R04965

14. (3R)-3-Hydroxydecanoyl-[acyl-carrier-protein]:NADP+ oxidoreductase, EC 1.1.1.100, 2.3.1.85, 2.3.1.86
   H(+) + 3-Oxodecanoyl-[acp] + NADPH <=> (3R)-3-Hydroxydecanoyl-[acyl-carrier protein] + NADP(+)  (intracellular)
   Genes: BAV0212 or BAV0488 or BAV0642 or BAV0684 or BAV1121 or BAV3257 or BAV3386
   KEGG R04534

15. (3R)-3-Hydroxybutanoyl-[acyl-carrier-protein] hydro-lyase, EC 2.3.1.85, 2.3.1.86, 4.2.1.58, 4.2.1.59, 4.2.1.60, 4.2.1.61
   H2O + trans-Dec-2-enoyl-[acp] <=> (3R)-3-Hydroxydecanoyl-[acyl-carrier protein]  (intracellular)
   Genes: BAV1745
   KEGG R04535

16. (3R)-3-Hydroxyoctanoyl-[acyl-carrier-protein]:NADP+ oxidoreductase, EC 1.1.1.100, 2.3.1.85, 2.3.1.86
   H(+) + 3-Oxooctanoyl-[acp] + NADPH <=> (3R)-3-Hydroxyoctanoyl-[acyl-carrier protein] + NADP(+)  (intracellular)
   Genes: BAV0212 or BAV0488 or BAV0642 or BAV0684 or BAV1121 or BAV3257 or BAV3386
   KEGG R04536

17. (3R)-3-Hydroxybutanoyl-[acyl-carrier-protein] hydro-lyase, EC 2.3.1.85, 2.3.1.86, 4.2.1.58, 4.2.1.59, 4.2.1.61
   H2O + trans-Oct-2-enoyl-[acp] <=> (3R)-3-Hydroxyoctanoyl-[acyl-carrier protein]  (intracellular)
   Genes: BAV1745
   KEGG R04537

18. (3R)-3-Hydroxyhexanoyl-[acyl-carrier-protein]:NADP+ oxidoreductase, EC 1.1.1.100, 2.3.1.85, 2.3.1.86
   H(+) + 3-Oxohexanoyl-[acp] + NADPH <=> (R)-3-Hydroxyhexanoyl-[acp] + NADP(+)  (intracellular)
   Genes: BAV0212 or BAV0488 or BAV0642 or BAV0684 or BAV1121 or BAV3257 or BAV3386
   KEGG R04953

19. (3R)-3-Hydroxybutanoyl-[acyl-carrier-protein] hydro-lyase, EC 2.3.1.85, 2.3.1.86, 4.2.1.58, 4.2.1.59
   H2O + trans-Hex-2-enoyl-[acp] <=> (R)-3-Hydroxyhexanoyl-[acp]  (intracellular)
   Genes: BAV1745
   KEGG R04954

20. (3R)-3-Hydroxybutanoyl-[acyl-carrier protein]:NADP+ oxidoreductase, EC 1.1.1.100, 2.3.1.85, 2.3.1.86
   H(+) + acetoacetyl-[acyl-carrier protein] + NADPH <=> NADP(+) + (3R)-3-Hydroxybutanoyl-[acyl-carrier protein]  (intracellular)
   Genes: BAV0212 or BAV0488 or BAV0642 or BAV0684 or BAV1121 or BAV3257 or BAV3386
   KEGG R04533

21. (3R)-3-Hydroxybutanoyl-[acyl-carrier-protein] hydro-lyase, EC 4.2.1.58, 4.2.1.59
   H2O + But-2-enoyl-[acyl-carrier protein] <=> (3R)-3-Hydroxybutanoyl-[acyl-carrier protein]  (intracellular)
   Genes: BAV1745
   KEGG R04428

22. Tetradecanoyl-[acyl-carrier protein]:malonyl-CoA C-acyltransferase(decarboxylating, oxoacyl- and enoyl-reducing and thioester-hydrolysing), EC 1.3.1.10, 2.3.1.85
   H(+) + trans-Tetradec-2-enoyl-[acp] + NADPH <=> NADP(+) + myristoyl-[acyl-carrier protein]  (intracellular)
   Genes: BAV0867 or BAV2938
   KEGG R04967

23. Tetradecanoyl-[acyl-carrier protein]:malonyl-[acyl-carrier-protein] C-acyltransferase (decarboxylating), EC 2.3.1.179, 2.3.1.180, 2.3.1.41, 2.3.1.85, 2.3.1.86
   CO(2) + 3-oxopalmitoyl-[acyl-carrier protein] + holo-[acyl-carrier protein] <=> carboxyacetyl-[acyl-carrier protein] + myristoyl-[acyl-carrier protein]  (intracellular)
   Genes: BAV1123 or BAV1771
   KEGG R04968

24. Acyl-[acyl-carrier-protein]:malonyl-[acyl-carrier-protein] C-acyltransferase (decarboxylating), EC 2.3.1.179, 2.3.1.180, 2.3.1.41, 2.3.1.85, 2.3.1.86
   acetyl-[acyl-carrier protein] + carboxyacetyl-[acyl-carrier protein] <=> acetoacetyl-[acyl-carrier protein] + CO(2) + holo-[acyl-carrier protein]  (intracellular)
   Genes: BAV1119 or BAV3084 or BAV1123 or BAV1771
   KEGG R04355

25. acetyl-CoA:[acyl-carrier-protein] S-acetyltransferase, EC 2.3.1.179, 2.3.1.180, 2.3.1.38, 2.3.1.41, 2.3.1.85, 2.3.1.86
   CoA + acetyl-[acyl-carrier protein] <=> acetyl-CoA(4-) + holo-[acyl-carrier protein]  (intracellular)
   Genes: BAV1119 or BAV3084
   KEGG R01624

26. dodecanoyl-[acyl-carrier-protein]:malonyl-[acyl-carrier-protein] C-acyltransferase (decarboxylating), EC 2.3.1.179, 2.3.1.180, 2.3.1.41, 2.3.1.85, 2.3.1.86
   CO(2) + 3-Oxotetradecanoyl-[acp] + holo-[acyl-carrier protein] <=> carboxyacetyl-[acyl-carrier protein] + a dodecanoyl-[acp]  (intracellular)
   Genes: BAV1123 or BAV1771
   KEGG R04726

27. Dodecanoyl-[acyl-carrier protein]:malonyl-CoA C-acyltransferase(decarboxylating, oxoacyl- and enoyl-reducing), EC 1.3.1.9, 2.3.1.86
   H(+) + NADH(2-) + trans-Dodec-2-enoyl-[acp] <=> a dodecanoyl-[acp] + NAD(+)  (intracellular)
   Genes: BAV0867 or BAV2938
   KEGG R04724

28. Dodecanoyl-[acyl-carrier protein]: malonyl-CoA C-acyltransferase(decarboxylating, oxoacyl- and enoyl-reducing and thioester-hydrolysing), EC 1.3.1.10, 2.3.1.85
   H(+) + trans-Dodec-2-enoyl-[acp] + NADPH <=> NADP(+) + a dodecanoyl-[acp]  (intracellular)
   Genes: BAV0867 or BAV2938
   KEGG R04725

29. Dodecanoyl-[acyl-carrier-protein] hydrolase, EC 3.1.2.14, 3.1.2.21
   H2O + a dodecanoyl-[acp] <=> H(+) + laurate + holo-[acyl-carrier protein]  (intracellular)
   KEGG R04014

30. Decanoyl-[acyl-carrier protein]:malonyl-[acyl-carrier-protein] C-acyltransferase (decarboxylating), EC 2.3.1.179, 2.3.1.180, 2.3.1.41, 2.3.1.85, 2.3.1.86
   CO(2) + 3-Oxododecanoyl-[acp] + holo-[acyl-carrier protein] <=> decanoyl-[acyl-carrier protein] + carboxyacetyl-[acyl-carrier protein]  (intracellular)
   Genes: BAV1123 or BAV1771
   KEGG R04963

31. Decanoyl-[acyl-carrier protein]:malonyl-CoA C-acyltransferase(decarboxylating, oxoacyl- and enoyl-reducing), EC 1.3.1.9, 2.3.1.86
   H(+) + NADH(2-) + trans-Dec-2-enoyl-[acp] <=> decanoyl-[acyl-carrier protein] + NAD(+)  (intracellular)
   Genes: BAV0867 or BAV2938
   KEGG R04961

32. Decanoyl-[acyl-carrier protein]:malonyl-CoA C-acyltransferase(decarboxylating, oxoacyl- and enoyl-reducing and thioester-hydrolysing), EC 1.3.1.10, 2.3.1.85
   H(+) + trans-Dec-2-enoyl-[acp] + NADPH <=> decanoyl-[acyl-carrier protein] + NADP(+)  (intracellular)
   Genes: BAV0867 or BAV2938
   KEGG R04962

33. Octanoyl-[acyl-carrier protein]:malonyl-CoA C-acyltransferase(decarboxylating, oxoacyl- and enoyl-reducing and thioester-hydrolysing), EC 1.3.1.10, 2.3.1.85
   H(+) + trans-Oct-2-enoyl-[acp] + NADPH <=> NADP(+) + octanoyl-[acyl-carrier protein]  (intracellular)
   Genes: BAV0867 or BAV2938
   KEGG R04959

34. Hexanoyl-[acyl-carrier protein]:oxoacyl- and enoyl-reducing and thioester-hydrolysing), EC 1.3.1.10, 2.3.1.85
   H(+) + trans-Hex-2-enoyl-[acp] + NADPH <=> Hexanoyl-[acp] + NADP(+)  (intracellular)
   Genes: BAV0867 or BAV2938
   KEGG R04956

35. hexanoyl-[acyl-carrier protein]:malonyl-[acyl-carrier-protein] C-acyltransferase (decarboxylating), EC 2.3.1.179, 2.3.1.180, 2.3.1.41, 2.3.1.85, 2.3.1.86
   CO(2) + 3-Oxooctanoyl-[acp] + holo-[acyl-carrier protein] <=> carboxyacetyl-[acyl-carrier protein] + Hexanoyl-[acp]  (intracellular)
   Genes: BAV1123 or BAV1771
   KEGG R04957

36. Hexanoyl-[acyl-carrier protein]:malonyl-CoA C-acyltransferase(decarboxylating, oxoacyl- and enoyl-reducing), EC 1.3.1.9, 2.3.1.86
   H(+) + NADH(2-) + trans-Hex-2-enoyl-[acp] <=> Hexanoyl-[acp] + NAD(+)  (intracellular)
   Genes: BAV0867 or BAV2938
   KEGG R04955

37. Tetradecanoyl-[acyl-carrier protein]:malonyl-CoA C-acyltransferase(decarboxylating, oxoacyl- and enoyl-reducing), EC 1.3.1.9, 2.3.1.86
   H(+) + NADH(2-) + trans-Tetradec-2-enoyl-[acp] <=> myristoyl-[acyl-carrier protein] + NAD(+)  (intracellular)
   Genes: BAV0867 or BAV2938
   KEGG R04966

38. Octanoyl-[acyl-carrier protein]:malonyl-CoA C-acyltransferase(decarboxylating, oxoacyl- and enoyl-reducing), EC 1.3.1.9, 2.3.1.86
   H(+) + NADH(2-) + trans-Oct-2-enoyl-[acp] <=> NAD(+) + octanoyl-[acyl-carrier protein]  (intracellular)
   Genes: BAV0867 or BAV2938
   KEGG R04958

39. Butyryl-[acyl-carrier protein]:malonyl-CoA C-acyltransferase(decarboxylating, oxoacyl- and enoyl-reducing), EC 1.3.1.9, 2.3.1.86
   H(+) + NADH(2-) + But-2-enoyl-[acyl-carrier protein] <=> Butyryl-[acp] + NAD(+)  (intracellular)
   Genes: BAV0867 or BAV2938
   KEGG R04429

40. butyryl-[acyl-carrier protein]:malonyl-[acyl-carrier-protein] C-acyltransferase (decarboxylating), EC 2.3.1.179, 2.3.1.180, 2.3.1.41, 2.3.1.85, 2.3.1.86
   CO(2) + 3-Oxohexanoyl-[acp] + holo-[acyl-carrier protein] <=> carboxyacetyl-[acyl-carrier protein] + Butyryl-[acp]  (intracellular)
   Genes: BAV1123 or BAV1771
   KEGG R04952

41. Butyryl-[acyl-carrier protein]:malonyl-CoA C-acyltransferase(decarboxylating, oxoacyl- and enoyl-reducing and thioester-hydrolysing), EC 1.3.1.10
   H(+) + But-2-enoyl-[acyl-carrier protein] + NADPH <=> Butyryl-[acp] + NADP(+)  (intracellular)
   Genes: BAV0867 or BAV2938
   KEGG R04430

42. Octanoyl-[acyl-carrier protein]:malonyl-[acyl-carrier-protein] C-acyltransferase (decarboxylating), EC 2.3.1.179, 2.3.1.180, 2.3.1.41, 2.3.1.85, 2.3.1.86
   CO(2) + 3-Oxodecanoyl-[acp] + holo-[acyl-carrier protein] <=> carboxyacetyl-[acyl-carrier protein] + octanoyl-[acyl-carrier protein]  (intracellular)
   Genes: BAV1123 or BAV1771
   KEGG R04960

43. Malonyl-CoA:[acyl-carrier-protein] S-malonyltransferase, EC 2.3.1.0, 2.3.1.39, 2.3.1.85, 2.3.1.86
   CoA + carboxyacetyl-[acyl-carrier protein] <=> malonyl-CoA(5-) + holo-[acyl-carrier protein]  (intracellular)
   Genes: BAV1120
   KEGG R01626

44. Acetyl-CoA:carbon-dioxide ligase (ADP-forming), EC 6.4.1.2
   H(+) + malonyl-CoA(5-) + ADP + phosphate <=> acetyl-CoA(4-) + ATP + bicarbonate  (intracellular)
   Genes: BAV1104 or BAV2560 or BAV2996 or BAV2997 or BAV3299
   KEGG R00742

45. Palmitate:CoA ligase (AMP-forming), EC 6.2.1.12, 6.2.1.3
   diphosphate(3-) + AMP + palmitoyl-CoA <=> palmitate + CoA + ATP  (intracellular)
   Genes: BAV0187 or BAV2858 or MetaCyc_GCKI_226_MONOMER
   KEGG R01280

Genes: BAV0867, BAV2938, BAV1745, BAV1123, BAV1771, BAV0212, BAV0488, BAV0642, BAV0684, BAV1121, BAV3257, BAV3386, BAV1119, BAV3084, BAV1120, BAV0187, BAV2858, MetaCyc_GCKI_226_MONOMER, BAV1104, BAV2560, BAV2996, BAV2997, BAV3299, BAV1416